# Carbon metabolism - Branchiostoma belcheri (Belcher's lancelet)
KEGG pathway bbel01200
Organism: Branchiostoma belcheri (Belcher's lancelet) (Eukaryotes > Animals > other Chordates > Cephalochordates)
Derived from the reference map by orthology, which does not show that the pathway is active here.
Class: Pathway map

Carbon metabolism is the most basic aspect of life. This map presents an overall view of central carbon metabolism, where the number of carbons is shown for each compound denoted by a circle, excluding a cofactor (CoA, CoM, THF, or THMPT) that is replaced by an asterisk. The map contains carbon utilization pathways of glycolysis (map00010), pentose phosphate pathway (map00030), and citrate cycle (map00020), and six known carbon fixation pathways (map00710 and map00720) as well as some pathways of methane metabolism (map00680). The six carbon fixation pathways are: (1) reductive pentose phosphate cycle (Calvin cycle) in plants and cyanobacteria that perform oxygenic photosynthesis, (2) reductive citrate cycle in photosynthetic green sulfur bacteria and some chemolithoautotrophs, (3) 3-hydroxypropionate bi-cycle in photosynthetic green nonsulfur bacteria, two variants of 4-hydroxybutyrate pathways in Crenarchaeota called (4) hydroxypropionate-hydroxybutyrate cycle and (5) dicarboxylate-hydroxybutyrate cycle, and (6) reductive acetyl-CoA pathway in methanogenic bacteria.

## Pentose phosphate pathway (Pentose phosphate cycle) (module M00004, complete in this genome)
Step 1: beta-D-Glucose 6-phosphate => D-Glucono-1,5-lactone 6-phosphate. beta-D-Glucose 6-phosphate + NADP+ <=> D-Glucono-1,5-lactone 6-phosphate + NADPH + H+ (R02736, EC 1.1.1.363, 1.1.1.49). Catalysed by glucose-6-phosphate 1-dehydrogenase: 109465542; hexose-6-phosphate dehydrogenase: 109473865. Alternatively: beta-D-Glucose 6-phosphate + NAD+ <=> D-Glucono-1,5-lactone 6-phosphate + NADH + H+ (R10907, EC 1.1.1.363). Catalysed by glucose-6-phosphate 1-dehydrogenase: 109465542.
Step 2: D-Glucono-1,5-lactone 6-phosphate => 6-Phospho-D-gluconate. D-Glucono-1,5-lactone 6-phosphate + H2O <=> 6-Phospho-D-gluconate (R02035, EC 3.1.1.31). Catalysed by 6-phosphogluconolactonase: 109480461; hexose-6-phosphate dehydrogenase: 109473865.
Step 3: 6-Phospho-D-gluconate => D-Ribulose 5-phosphate. 6-Phospho-D-gluconate + NADP+ <=> D-Ribulose 5-phosphate + CO2 + NADPH + H+ (R01528, EC 1.1.1.44). Catalysed by 6-phosphogluconate dehydrogenase: 109484210. Alternatively: 6-Phospho-D-gluconate + NAD+ <=> D-Ribulose 5-phosphate + CO2 + NADH + H+ (R10221, EC 1.1.1.343). Catalysed by 6-phosphogluconate dehydrogenase: 109484210.
Step 4: D-Ribulose 5-phosphate <=> D-Xylulose 5-phosphate (R01529, EC 5.1.3.1). Catalysed by ribulose-phosphate 3-epimerase: 109478563.
Step 5: From the product of step 3: D-Ribulose 5-phosphate <=> D-Ribose 5-phosphate. D-Ribose 5-phosphate <=> D-Ribulose 5-phosphate (R01056, EC 5.3.1.6). Catalysed by ribose 5-phosphate isomerase A: 109471602.
Step 6: D-Ribose 5-phosphate + D-Xylulose 5-phosphate <=> Sedoheptulose 7-phosphate + D-Glyceraldehyde 3-phosphate. Sedoheptulose 7-phosphate + D-Glyceraldehyde 3-phosphate <=> D-Ribose 5-phosphate + D-Xylulose 5-phosphate (R01641, EC 2.2.1.1). Catalysed by transketolase: 109477342.
Step 7: Sedoheptulose 7-phosphate + D-Glyceraldehyde 3-phosphate <=> D-Erythrose 4-phosphate + D-Fructose 6-phosphate (R08575, EC 2.2.1.2). Catalysed by transaldolase: 109463390.
Step 8: D-Erythrose 4-phosphate + D-Xylulose 5-phosphate <=> D-Fructose 6-phosphate + D-Glyceraldehyde 3-phosphate. D-Fructose 6-phosphate + D-Glyceraldehyde 3-phosphate <=> D-Erythrose 4-phosphate + D-Xylulose 5-phosphate (R01067, EC 2.2.1.1). Catalysed by transketolase: 109477342.
Step 9: D-Fructose 6-phosphate <=> alpha-D-Glucose 6-phosphate. alpha-D-Glucose 6-phosphate <=> D-Fructose 6-phosphate (R13199, EC 5.3.1.9). Catalysed by glucose-6-phosphate isomerase: 109482009.
Step 10: alpha-D-Glucose 6-phosphate <=> beta-D-Glucose 6-phosphate (R02739, EC 5.3.1.9). Catalysed by glucose-6-phosphate isomerase: 109482009.

## Glycolysis (Embden-Meyerhof pathway), glucose => pyruvate (module M00001, complete in this genome)
Step 1: alpha-D-Glucose => alpha-D-Glucose 6-phosphate. ATP + alpha-D-Glucose <=> ADP + alpha-D-Glucose 6-phosphate (R01786, EC 2.7.1.1). Catalysed by hexokinase: 109463192. Alternatively: alpha-D-Glucose + ADP <=> alpha-D-Glucose 6-phosphate + AMP (R09085, EC 2.7.1.147). Catalysed by ADP-dependent glucokinase: 109470250.
Step 2: alpha-D-Glucose 6-phosphate <=> D-Fructose 6-phosphate. Reaction R13199 (109482009), as in step 9 of module M00004.
Step 3: D-Fructose 6-phosphate => D-Fructose 1,6-bisphosphate. ATP + D-Fructose 6-phosphate <=> ADP + D-Fructose 1,6-bisphosphate (R00756, EC 2.7.1.11). Catalysed by 6-phosphofructokinase 1: 109469398.
Step 4: D-Fructose 1,6-bisphosphate <=> Glycerone phosphate + D-Glyceraldehyde 3-phosphate (R01068, EC 4.1.2.13). Catalysed by fructose-bisphosphate aldolase, class I: 109475276.
Step 5: Glycerone phosphate <=> D-Glyceraldehyde 3-phosphate. D-Glyceraldehyde 3-phosphate <=> Glycerone phosphate (R01015, EC 5.3.1.1). Catalysed by triosephosphate isomerase (TIM): 109479801.
Step 6: D-Glyceraldehyde 3-phosphate <=> 3-Phospho-D-glyceroyl phosphate. D-Glyceraldehyde 3-phosphate + Orthophosphate + NAD+ <=> 3-Phospho-D-glyceroyl phosphate + NADH + H+ (R01061, EC 1.2.1.12). Catalysed by glyceraldehyde 3-phosphate dehydrogenase (phosphorylating): 109480062.
Step 7: 3-Phospho-D-glyceroyl phosphate <=> 3-Phospho-D-glycerate. ATP + 3-Phospho-D-glycerate <=> ADP + 3-Phospho-D-glyceroyl phosphate (R01512, EC 2.7.2.3). Catalysed by phosphoglycerate kinase: 109470733.
Step 8: 3-Phospho-D-glycerate <=> 2-Phospho-D-glycerate. 2-Phospho-D-glycerate <=> 3-Phospho-D-glycerate (R01518, EC 5.4.2.12). Catalysed by 2,3-bisphosphoglycerate-independent phosphoglycerate mutase: 109478518.
Step 9: 2-Phospho-D-glycerate <=> Phosphoenolpyruvate. 2-Phospho-D-glycerate <=> Phosphoenolpyruvate + H2O (R00658, EC 4.2.1.11). Catalysed by enolase 1/2/3: 109479939; enolase 4: 109475598.
Step 10: Phosphoenolpyruvate => Pyruvate. ATP + Pyruvate <=> ADP + Phosphoenolpyruvate (R00200, EC 2.7.1.40). Catalysed by pyruvate kinase: 109465033.

## Citrate cycle, second carbon oxidation, 2-oxoglutarate => oxaloacetate (module M00011, complete in this genome)
Step 1: 2-Oxoglutarate + Enzyme N6-(lipoyl)lysine => [Dihydrolipoyllysine-residue succinyltransferase] S-succinyldihydrolipoyllysine. 2-Oxoglutarate + Thiamin diphosphate <=> 3-Carboxy-1-hydroxypropyl-ThPP + CO2 (R00621, EC 1.2.4.2). Catalysed by 2-oxoglutarate dehydrogenase E1 component: 109466663. Then: 3-Carboxy-1-hydroxypropyl-ThPP + Enzyme N6-(lipoyl)lysine <=> [Dihydrolipoyllysine-residue succinyltransferase] S-succinyldihydrolipoyllysine + Thiamin diphosphate (R03316, EC 1.2.4.2). Catalysed by 2-oxoglutarate dehydrogenase E1 component: 109466663. Alternatively: 2-Oxoglutarate + Enzyme N6-(lipoyl)lysine <=> [Dihydrolipoyllysine-residue succinyltransferase] S-succinyldihydrolipoyllysine + CO2 (R01700, EC 1.2.4.2). Catalysed by 2-oxoglutarate dehydrogenase E1 component: 109466663.
Step 2: [Dihydrolipoyllysine-residue succinyltransferase] S-succinyldihydrolipoyllysine => Succinyl-CoA + Enzyme N6-(dihydrolipoyl)lysine. Succinyl-CoA + Enzyme N6-(dihydrolipoyl)lysine <=> CoA + [Dihydrolipoyllysine-residue succinyltransferase] S-succinyldihydrolipoyllysine (R02570, EC 2.3.1.61). Catalysed by 2-oxoglutarate dehydrogenase E2 component (dihydrolipoamide succinyltransferase): 109472242.
Step 3: Enzyme N6-(dihydrolipoyl)lysine => Enzyme N6-(lipoyl)lysine. Enzyme N6-(dihydrolipoyl)lysine + NAD+ <=> Enzyme N6-(lipoyl)lysine + NADH + H+ (R07618, EC 1.8.1.4). Catalysed by dihydrolipoyl dehydrogenase: 109486523.
Step 4: Succinyl-CoA <=> Succinate. GTP + Succinate + CoA <=> GDP + Orthophosphate + Succinyl-CoA (R00432, EC 6.2.1.4). Catalysed by succinyl-CoA synthetase alpha subunit: 109482913; succinyl-CoA synthetase beta subunit: 109467123. Alternatively: ITP + Succinate + CoA <=> IDP + Orthophosphate + Succinyl-CoA (R00727, EC 6.2.1.4). Catalysed by succinyl-CoA synthetase alpha subunit: 109482913; succinyl-CoA synthetase beta subunit: 109467123.
Step 5: Succinate <=> Fumarate. Quinone + Succinate <=> Hydroquinone + Fumarate (R02164, EC 1.3.5.1). Catalysed by succinate dehydrogenase (ubiquinone) flavoprotein subunit: 109476280; succinate dehydrogenase (ubiquinone) iron-sulfur subunit: 109479878; succinate dehydrogenase (ubiquinone) cytochrome b560 subunit: 109483533; succinate dehydrogenase (ubiquinone) membrane anchor subunit: 109473178.
Step 6: Fumarate <=> (S)-Malate. (S)-Malate <=> Fumarate + H2O (R01082, EC 4.2.1.2). Catalysed by fumarate hydratase, class I: 109470367; fumarate hydratase, class II: 109471041.
Step 7: (S)-Malate <=> Oxaloacetate. (S)-Malate + NAD+ <=> Oxaloacetate + NADH + H+ (R00342, EC 1.1.1.37). Catalysed by malate dehydrogenase: 109474855; malate dehydrogenase: 109464586.

## Glycine cleavage system (module M00621, complete in this genome)
Step 1: Glycine + Lipoylprotein <=> [Protein]-S8-aminomethyldihydrolipoyllysine + CO2 (R03425, EC 1.4.4.2). Catalysed by glycine cleavage system P protein (glycine dehydrogenase): 109477620.
Step 2: [Protein]-S8-aminomethyldihydrolipoyllysine + Tetrahydrofolate <=> Dihydrolipoylprotein + 5,10-Methylenetetrahydrofolate + Ammonia (R04125, EC 2.1.2.10). Catalysed by glycine cleavage system T protein (aminomethyltransferase): 109472825.
Step 3: Dihydrolipoylprotein => Lipoylprotein. Dihydrolipoylprotein + NAD+ <=> Lipoylprotein + NADH + H+ (R03815, EC 1.8.1.4). Catalysed by dihydrolipoyl dehydrogenase: 109486523.
Step 4: From the substrate of step 2: Glycine + Tetrahydrofolate => Ammonia + 5,10-Methylenetetrahydrofolate. Glycine + Tetrahydrofolate + NAD+ <=> 5,10-Methylenetetrahydrofolate + Ammonia + CO2 + NADH + H+ (R01221, EC 1.4.1.27). Catalysed by glycine cleavage system P protein (glycine dehydrogenase): 109477620; dihydrolipoyl dehydrogenase: 109486523; glycine cleavage system T protein (aminomethyltransferase): 109472825.

## Serine biosynthesis, glycerate-3P => serine (module M00020, complete in this genome)
Step 1: 3-Phospho-D-glycerate => 3-Phosphonooxypyruvate. 3-Phospho-D-glycerate + NAD+ <=> 3-Phosphonooxypyruvate + NADH + H+ (R01513, EC 1.1.1.95). Catalysed by D-3-phosphoglycerate dehydrogenase / 2-oxoglutarate reductase: 109474588.
Step 2: 3-Phosphonooxypyruvate => O-Phospho-L-serine. O-Phospho-L-serine + 2-Oxoglutarate <=> 3-Phosphonooxypyruvate + L-Glutamate (R04173, EC 2.6.1.52). Catalysed by phosphoserine aminotransferase: 109465039.
Step 3: O-Phospho-L-serine => L-Serine. O-Phospho-L-serine + H2O <=> L-Serine + Orthophosphate (R00582, EC 3.1.3.3). Catalysed by phosphoserine phosphatase: 109463631.

## Citrate cycle, first carbon oxidation, oxaloacetate => 2-oxoglutarate (module M00010, complete in this genome)
Step 1: Oxaloacetate + Acetyl-CoA <=> Citrate. Citrate + CoA <=> Acetyl-CoA + H2O + Oxaloacetate (R00351, EC 2.3.3.1). Catalysed by citrate synthase: 109478766.
Step 2: Citrate => Isocitrate. Reaction R01325 then R01900 or R01324. No gene is listed for this step.
Step 3: Isocitrate => 2-Oxoglutarate. Isocitrate + NADP+ <=> Oxalosuccinate + NADPH + H+ (R01899, EC 1.1.1.42). Catalysed by isocitrate dehydrogenase: 109467722. Then: Oxalosuccinate <=> 2-Oxoglutarate + CO2 (R00268, EC 1.1.1.42). Catalysed by isocitrate dehydrogenase: 109467722. Alternatively: Isocitrate + NADP+ <=> 2-Oxoglutarate + CO2 + NADPH + H+ (R00267, EC 1.1.1.42). Catalysed by isocitrate dehydrogenase: 109467722.

## Reductive pentose phosphate cycle (Calvin cycle) (module M00165, partly present)
Step 1: CO2 + D-Ribulose 1,5-bisphosphate => 3-Phospho-D-glycerate. Reaction R00024. No gene is listed for this step.
Step 2: 3-Phospho-D-glycerate <=> 3-Phospho-D-glyceroyl phosphate. Reaction R01512 (109470733), as in step 7 of module M00001.
Step 3: 3-Phospho-D-glyceroyl phosphate <=> D-Glyceraldehyde 3-phosphate. Reaction R01061 (109480062), as in step 6 of module M00001.
Step 4: D-Glyceraldehyde 3-phosphate <=> Glycerone phosphate. Reaction R01015 (109479801), as in step 5 of module M00001.
Step 5: D-Glyceraldehyde 3-phosphate + Glycerone phosphate <=> D-Fructose 1,6-bisphosphate. Reaction R01068 (109475276), as in step 4 of module M00001.
Step 6: D-Fructose 1,6-bisphosphate => D-Fructose 6-phosphate. D-Fructose 1,6-bisphosphate + H2O <=> D-Fructose 6-phosphate + Orthophosphate (R00762, EC 3.1.3.11). Catalysed by fructose-1,6-bisphosphatase I: 109462404.
Step 7: D-Fructose 6-phosphate + D-Glyceraldehyde 3-phosphate <=> D-Erythrose 4-phosphate + D-Xylulose 5-phosphate. Reaction R01067 (109477342), as in step 8 of module M00004.
Step 8: D-Erythrose 4-phosphate + Glycerone phosphate => Sedoheptulose 1,7-bisphosphate. Sedoheptulose 1,7-bisphosphate <=> Glycerone phosphate + D-Erythrose 4-phosphate (R01829, EC 4.1.2.13). Catalysed by fructose-bisphosphate aldolase, class I: 109475276.
Step 9: From the product of step 7: D-Erythrose 4-phosphate + D-Fructose 6-phosphate <=> Sedoheptulose 7-phosphate + D-Glyceraldehyde 3-phosphate. Reaction R08575 (109463390), as in step 7 of module M00004.
Step 10: From the product of step 8: Sedoheptulose 1,7-bisphosphate => Sedoheptulose 7-phosphate. Reaction R01845. No gene is listed for this step.
Step 11: Sedoheptulose 7-phosphate + D-Glyceraldehyde 3-phosphate <=> D-Ribose 5-phosphate + D-Xylulose 5-phosphate. Reaction R01641 (109477342), as in step 6 of module M00004.
Step 12: D-Ribose 5-phosphate <=> D-Ribulose 5-phosphate. Reaction R01056 (109471602), as in step 5 of module M00004.
Step 13: From the product of step 11: D-Xylulose 5-phosphate <=> D-Ribulose 5-phosphate. Reaction R01529 (109478563), as in step 4 of module M00004.
Step 14: D-Ribulose 5-phosphate => D-Ribulose 1,5-bisphosphate. Reaction R01523. No gene is listed for this step.

## Photorespiration (module M00532, partly present)
Step 1: D-Ribulose 1,5-bisphosphate => 2-Phosphoglycolate + 3-Phospho-D-glycerate. Reaction R03140. No gene is listed for this step.
Step 2: 2-Phosphoglycolate => Glycolate. 2-Phosphoglycolate + H2O <=> Glycolate + Orthophosphate (R01334, EC 3.1.3.18). Catalysed by phosphoglycolate phosphatase: 109469147.
Step 3: Glycolate + Oxygen <=> Glyoxylate + Hydrogen peroxide (R00475, EC 1.1.3.15). Catalysed by (S)-2-hydroxy-acid oxidase: 109463586, 109467955, 109476666, 109481930, 109482659, 109485377, 109485378.
Step 4: Hydrogen peroxide => Oxygen. 2 Hydrogen peroxide <=> Oxygen + 2 H2O (R00009, EC 1.11.1.6). Catalysed by catalase: 109480249.
Step 5: From the product of step 3: Glyoxylate + L-Glutamate => 2-Oxoglutarate + Glycine. Glycine + 2-Oxoglutarate <=> Glyoxylate + L-Glutamate (R00372, EC 2.6.1.44). Catalysed by alanine-glyoxylate transaminase / (R)-3-amino-2-methylpropionate-pyruvate transaminase: 109473515; alanine-glyoxylate transaminase / serine-glyoxylate transaminase / serine-pyruvate transaminase: 109480036.
  Alternative to step 5: Glyoxylate => Glycine. L-Alanine + Glyoxylate <=> Pyruvate + Glycine (R00369, EC 2.6.1.44). Catalysed by alanine-glyoxylate transaminase / (R)-3-amino-2-methylpropionate-pyruvate transaminase: 109473515; alanine-glyoxylate transaminase / serine-glyoxylate transaminase / serine-pyruvate transaminase: 109480036.
Step 6: Glycine => L-Serine. Reaction R00945. No gene is listed for this step.
Step 7: L-Serine + Glyoxylate <=> Hydroxypyruvate + Glycine (R00588, EC 2.6.1.45). Catalysed by alanine-glyoxylate transaminase / serine-glyoxylate transaminase / serine-pyruvate transaminase: 109480036.
Step 8: Hydroxypyruvate => D-Glycerate. Reaction R01388 or R01392. No gene is listed for this step.
Step 9: D-Glycerate => 3-Phospho-D-glycerate. Reaction R01514. No gene is listed for this step.
Step 10: From the product of step 7: Glycine => Ammonia. Reaction R01221 (109477620, 109486523, 109472825), as in step 4 of module M00621.

## Malonate semialdehyde pathway, propanoyl-CoA => acetyl-CoA (module M00013, partly present)
Step 1: Propanoyl-CoA => Propenoyl-CoA. Electron-transferring flavoprotein + Propanoyl-CoA <=> Reduced electron-transferring flavoprotein + Propenoyl-CoA (R04432, EC 1.3.8.1). Catalysed by butyryl-CoA dehydrogenase: 109481233. Alternatively: Propanoyl-CoA + Oxygen <=> Propenoyl-CoA + Hydrogen peroxide (R12356, EC 1.3.3.6). Catalysed by acyl-CoA oxidase: 109473090.
Step 2: Propenoyl-CoA => 3-Hydroxypropionyl-CoA. 3-Hydroxypropionyl-CoA <=> Propenoyl-CoA + H2O (R03045, EC 4.2.1.17). Catalysed by enoyl-CoA hydratase: 109464975.
Step 3: 3-Hydroxypropionyl-CoA => 3-Hydroxypropanoate. 3-Hydroxypropanoate + CoA <=> 3-Hydroxypropionyl-CoA + H2O (R03158, EC 3.1.2.4). Catalysed by 3-hydroxyisobutyryl-CoA hydrolase: 109470197.
Step 4: 3-Hydroxypropanoate => 3-Oxopropanoate. Reaction R01608. No gene is listed for this step.
Step 5: 3-Oxopropanoate => Acetyl-CoA. 3-Oxopropanoate + CoA + NAD+ <=> Acetyl-CoA + CO2 + NADH + H+ (R00705, EC 1.2.1.18, 1.2.1.27). Catalysed by malonate-semialdehyde dehydrogenase (acetylating) / methylmalonate-semialdehyde dehydrogenase: 109470998. Alternatively: 3-Oxopropanoate + CoA + NADP+ <=> Acetyl-CoA + CO2 + NADPH + H+ (R00706, EC 1.2.1.18). Catalysed by malonate-semialdehyde dehydrogenase (acetylating) / methylmalonate-semialdehyde dehydrogenase: 109470998.

## Propanoyl-CoA metabolism, propanoyl-CoA => succinyl-CoA (module M00741, partly present)
Step 1: Propanoyl-CoA => (S)-Methylmalonyl-CoA. ATP + Propanoyl-CoA + HCO3- <=> ADP + Orthophosphate + (S)-Methylmalonyl-CoA (R01859, EC 6.4.1.3). Catalysed by propionyl-CoA carboxylase alpha subunit: 109481241.
Step 2: (S)-Methylmalonyl-CoA => (R)-Methylmalonyl-CoA. (R)-Methylmalonyl-CoA <=> (S)-Methylmalonyl-CoA (R02765, EC 5.1.99.1). Catalysed by methylmalonyl-CoA/ethylmalonyl-CoA epimerase: 109469659.
Step 3: (R)-Methylmalonyl-CoA <=> Succinyl-CoA (R00833, EC 5.4.99.2). Catalysed by methylmalonyl-CoA mutase: 109464454.

## Further reactions
  Crotonoyl-CoA <=> (S)-3-Hydroxybutanoyl-CoA. (S)-3-Hydroxybutanoyl-CoA <=> Crotonoyl-CoA + H2O (R03026, EC 4.2.1.17). Catalysed by enoyl-CoA hydratase: 109464975.
  Acetoacetyl-CoA <=> Acetyl-CoA. 2 Acetyl-CoA <=> CoA + Acetoacetyl-CoA (R00238, EC 2.3.1.9). Catalysed by acetyl-CoA C-acetyltransferase: 109469266, 109481137.
  (2S)-Ethylmalonyl-CoA <=> (2R)-Ethylmalonyl-CoA (R09979, EC 5.1.99.1). Catalysed by methylmalonyl-CoA/ethylmalonyl-CoA epimerase: 109469659.
  Pyruvate => Oxaloacetate. ATP + Pyruvate + HCO3- <=> ADP + Orthophosphate + Oxaloacetate (R00344, EC 6.4.1.1). Catalysed by pyruvate carboxylase: 109483700.
  Oxaloacetate <=> L-Aspartate. L-Aspartate + 2-Oxoglutarate <=> Oxaloacetate + L-Glutamate (R00355, EC 2.6.1.1). Catalysed by aspartate aminotransferase, cytoplasmic: 109471471; aspartate aminotransferase, mitochondrial: 109471291.
  Pyruvate <=> L-Alanine. L-Alanine + 2-Oxoglutarate <=> Pyruvate + L-Glutamate (R00258, EC 2.6.1.2). Catalysed by alanine transaminase: 109487384.
  Glycerone => Glycerone phosphate. ATP + Glycerone <=> ADP + Glycerone phosphate (R01011, EC 2.7.1.29). Catalysed by triose/dihydroxyacetone kinase / FAD-AMP lyase (cyclizing): 109472260, 109475013.
  (S)-Malate <=> Pyruvate + CO2. (S)-Malate + NADP+ <=> Pyruvate + CO2 + NADPH + H+ (R00216, EC 1.1.1.40). Catalysed by malate dehydrogenase (oxaloacetate-decarboxylating)(NADP+): 109488114.
  O-Acetyl-L-serine + Hydrogen sulfide => L-Cysteine. O-Acetyl-L-serine + Hydrogen sulfide <=> L-Cysteine + Acetate (R00897, EC 2.5.1.47). Catalysed by cysteine synthase: 109468155.
  D-Ribose 5-phosphate <=> 5-Phospho-alpha-D-ribose 1-diphosphate. ATP + D-Ribose 5-phosphate <=> AMP + 5-Phospho-alpha-D-ribose 1-diphosphate (R01049, EC 2.7.6.1). Catalysed by ribose-phosphate pyrophosphokinase: 109477584.
  2-Oxoglutarate <=> L-Glutamate. L-Glutamate + NADP+ + H2O <=> 2-Oxoglutarate + Ammonia + NADPH + H+ (R00248, EC 1.4.1.3). Catalysed by glutamate dehydrogenase (NAD(P)+): 109485497.
  Pyruvate => Acetyl-CoA. Pyruvate + CoA + NAD+ <=> Acetyl-CoA + CO2 + NADH + H+ (R00209, EC 1.2.1.104). Catalysed by pyruvate dehydrogenase E1 component subunit alpha: 109488105; pyruvate dehydrogenase E1 component subunit beta: 109467098; dihydrolipoyl dehydrogenase: 109486523; pyruvate dehydrogenase E2 component (dihydrolipoyllysine-residue acetyltransferase): 109479502.
  Butanoyl-CoA => Crotonoyl-CoA. Butanoyl-CoA + FAD <=> FADH2 + Crotonoyl-CoA (R01175, EC 1.3.3.6, 1.3.8.1). Catalysed by acyl-CoA oxidase: 109473090; butyryl-CoA dehydrogenase: 109481233.
  2-Oxoglutarate => Succinyl-CoA. 2-Oxoglutarate + CoA + NAD+ <=> Succinyl-CoA + CO2 + NADH + H+ (R08549, EC 1.2.1.105). Catalysed by 2-oxoglutarate dehydrogenase E1 component: 109466663; dihydrolipoyl dehydrogenase: 109486523; 2-oxoglutarate dehydrogenase E2 component (dihydrolipoamide succinyltransferase): 109472242.
  alpha-D-Glucose 6-phosphate <=> beta-D-Fructose 6-phosphate (R02740, EC 5.3.1.9). Catalysed by glucose-6-phosphate isomerase: 109482009.
  L-Serine => Ammonia + Pyruvate. L-Serine <=> Pyruvate + Ammonia (R00220, EC 4.3.1.17, 4.3.1.19). Catalysed by threonine dehydratase: 109476108; L-serine/L-threonine ammonia-lyase: 109468864.
  Ammonia => Carbamoyl phosphate. 2 ATP + Ammonia + CO2 + H2O <=> 2 ADP + Orthophosphate + Carbamoyl phosphate (R00149, EC 6.3.4.16). Catalysed by carbamoyl-phosphate synthase (ammonia): 109465412.
  D-Gluconic acid => 6-Phospho-D-gluconate. ATP + D-Gluconic acid <=> ADP + 6-Phospho-D-gluconate (R01737, EC 2.7.1.12). Catalysed by gluconokinase: 109480743.
  Formaldehyde => Formate. S-Formylglutathione + H2O <=> Formate + Glutathione (R00527, EC 3.1.2.12). Catalysed by S-formylglutathione hydrolase: 109477908.
  Formaldehyde => Formate. S-(Hydroxymethyl)glutathione + NAD+ <=> S-Formylglutathione + NADH + H+ (R06983, EC 1.1.1.284). Catalysed by S-(hydroxymethyl)glutathione dehydrogenase / alcohol dehydrogenase: 109481433.

## Modules complete in this genome
  Serine biosynthesis, glycerate-3P => serine (M00020)
  Citrate cycle, first carbon oxidation, oxaloacetate => 2-oxoglutarate (M00010)
  Citrate cycle, second carbon oxidation, 2-oxoglutarate => oxaloacetate (M00011)
  Glycolysis, core module involving three-carbon compounds (M00002)
  Pentose phosphate pathway (Pentose phosphate cycle) (M00004)
  PRPP biosynthesis, ribose-5P => PRPP (M00005)
  Pentose phosphate pathway, oxidative phase, glucose-6P => ribulose-5P (M00006)
  Glycolysis (Embden-Meyerhof pathway), glucose => pyruvate (M00001)
  Pentose phosphate pathway, non-oxidative phase, fructose-6P => ribose-5P (M00007)
  Glycine cleavage system (M00621)
  Pyruvate oxidation, pyruvate => acetyl-CoA (M00307)
